Transport, periplasmatic in Salmonella enterica subsp enterica serovar Heidelberg str 41563 (part 1 of 2)
Subsystem of AGORA2 Salmonella enterica subsp enterica serovar Heidelberg str 41563, a genome-scale metabolic model of Salmonella enterica subsp enterica serovar Heidelberg str 41563, version 2.01. It holds 441 reactions.

1. (S)-propane-1,2-diol diffusion extracellular to periplasm
   (S)-propane-1,2-diol [extracellular space] ⇌ (S)-propane-1,2-diol [periplasm]

2. S-Propane-1,2-diol facilitated transport, periplasmatic
   (S)-propane-1,2-diol [periplasm] ⇌ (S)-propane-1,2-diol [cytosol]

3. 1,5-Diaminopentane diffusion extracellular to periplasm
   1,5-Diaminopentane [extracellular space] ⇌ 1,5-Diaminopentane [periplasm]

4. Lysine/Cadaverine antiporter, periplasmatic
   1,5-Diaminopentane [cytosol] + H+ [periplasm] + L-lysine [periplasm] ⇌ 1,5-Diaminopentane [periplasm] + H+ [cytosol] + L-lysine [cytosol]

5. L-lysine reversible transport via proton symport, periplasmatic
   H+ [periplasm] + L-lysine [periplasm] ⇌ H+ [cytosol] + L-lysine [cytosol]

6. L-lysine transport out via proton antiport (cytoplasm to extracellular), periplasmatic
   H+ [periplasm] + L-lysine [cytosol] → H+ [cytosol] + L-lysine [periplasm]

7. L-lysine diffusion extracellular to periplasm
   L-lysine [extracellular space] ⇌ L-lysine [periplasm]

8. 1,5-Diaminopentane (cadaverine) export, periplasmatic
   1,5-Diaminopentane [cytosol] → 1,5-Diaminopentane [periplasm]

9. 2-Dehydro-3-deoxy-D-gluconate diffusion extracellular to periplasm
   2-Dehydro-3-deoxy-D-gluconate [extracellular space] ⇌ 2-Dehydro-3-deoxy-D-gluconate [periplasm]

10. 2-dehydro-3-deoxy-D-gluconate transport via proton symport, reversible, periplasmatic
   2-Dehydro-3-deoxy-D-gluconate [periplasm] + H+ [periplasm] ⇌ 2-Dehydro-3-deoxy-D-gluconate [cytosol] + H+ [cytosol]

11. 2-Demethylmenaquinone 8 diffusion extracellular to periplasm
   2-Demethylmenaquinone 8 [extracellular space] ⇌ 2-Demethylmenaquinone 8 [periplasm]

12. 2-Demethylmenaquinone 8 uptake via ABC transporter, periplasmatic
   2-Demethylmenaquinone 8 [periplasm] + ATP [cytosol] + H2O [cytosol] → 2-Demethylmenaquinone 8 [cytosol] + ADP [cytosol] + H+ [cytosol] + phosphate [cytosol]

13. (3,4-dihydroxyphenyl)acetate diffusion extracellular to periplasm
   (3,4-dihydroxyphenyl)acetate [extracellular space] ⇌ (3,4-dihydroxyphenyl)acetate [periplasm]

14. (3,4-dihydroxyphenyl)acetate transport in via proton symport reversible, periplasmatic
   (3,4-dihydroxyphenyl)acetate [periplasm] + H+ [periplasm] ⇌ (3,4-dihydroxyphenyl)acetate [cytosol] + H+ [cytosol]

15. L-dopa diffusion extracellular to periplasm
   L-dopa [extracellular space] ⇌ L-dopa [periplasm]

16. L-Dopa/Dopamine antiport, periplasmatic
   L-dopa [periplasm] + Dopamine [cytosol] ⇌ L-dopa [cytosol] + Dopamine [periplasm]

17. Dopamine diffusion extracellular to periplasm
   Dopamine [extracellular space] ⇌ Dopamine [periplasm]

18. 3-Hydroxyphenylacetate diffusion extracellular to periplasm
   3-Hydroxyphenylacetate [extracellular space] ⇌ 3-Hydroxyphenylacetate [periplasm]

19. 3-Hydroxyphenylacetate transport in via proton symport reversible, periplasmatic
   3-Hydroxyphenylacetate [periplasm] + H+ [periplasm] ⇌ 3-Hydroxyphenylacetate [cytosol] + H+ [cytosol]

20. 4-Aminobutanoate diffusion extracellular to periplasm
   4-Aminobutanoate [extracellular space] ⇌ 4-Aminobutanoate [periplasm]

21. Transport of 4-Aminobutyrate  via Proton Symport, Reversible, periplasmatic
   4-Aminobutanoate [periplasm] + H+ [periplasm] ⇌ 4-Aminobutanoate [cytosol] + H+ [cytosol]

22. (4-hydroxyphenyl)acetaldehyde diffusion extracellular to periplasm
   (4-hydroxyphenyl)acetaldehyde [extracellular space] ⇌ (4-hydroxyphenyl)acetaldehyde [periplasm]

23. (4-hydroxyphenyl)acetaldehyde transport in via proton symport reversible, periplasmatic
   (4-hydroxyphenyl)acetaldehyde [periplasm] + H+ [periplasm] ⇌ (4-hydroxyphenyl)acetaldehyde [cytosol] + H+ [cytosol]

24. 5-aminosalicylic acid (Mesalamine) diffusion extracellular to periplasm
   5-Aminosalicylic Acid (Mesalamine) [extracellular space] ⇌ 5-Aminosalicylic Acid (Mesalamine) [periplasm]

25. 5-aminosalicylic acid permease, periplasmatic
   5-Aminosalicylic Acid (Mesalamine) [periplasm] ⇌ 5-Aminosalicylic Acid (Mesalamine) [cytosol]

26. 5-Fluorouracil diffusion extracellular to periplasm
   5-Fluorouracil [extracellular space] ⇌ 5-Fluorouracil [periplasm]

27. 5-Fluorouracil transport via Faciliated Diffusion, periplasmatic
   5-Fluorouracil [periplasm] ⇌ 5-Fluorouracil [cytosol]

28. 7-Aminoclonazepam diffusion extracellular to periplasm
   7-Aminoclonazepam [extracellular space] ⇌ 7-Aminoclonazepam [periplasm]

29. N-Acetyl-5-Aminosalicylic Acid permease, periplasmatic
   N-Acetyl-5-Aminosalicylic Acid [cytosol] ⇌ N-Acetyl-5-Aminosalicylic Acid [periplasm]

30. N-Acetyl-5-Aminosalicylic Acid diffusion extracellular to periplasm
   N-Acetyl-5-Aminosalicylic Acid [extracellular space] ⇌ N-Acetyl-5-Aminosalicylic Acid [periplasm]

31. acetaldehyde diffusion extracellular to periplasm
   Acetaldehyde [extracellular space] ⇌ Acetaldehyde [periplasm]

32. Acetaldehyde Reversible Transport, periplasmatic
   Acetaldehyde [periplasm] ⇌ Acetaldehyde [cytosol]

33. N-acetyl-D-glucosamine diffusion extracellular to periplasm
   N-acetyl-D-glucosamine [extracellular space] ⇌ N-acetyl-D-glucosamine [periplasm]

34. N-acetylglucosamine transport via proton symport irreversible, periplasmatic
   N-acetyl-D-glucosamine [periplasm] + H+ [periplasm] → N-acetyl-D-glucosamine [cytosol] + H+ [cytosol]

35. N-Acetyl-D-glucosamine transport via PEP:Pyr PTS, periplasmatic
   N-acetyl-D-glucosamine [periplasm] + Phosphoenolpyruvate [cytosol] → N-acetyl-D-glucosamine 6-phosphate(2-) [cytosol] + Pyruvate [cytosol]

36. Transport of Pyruvate Reversible via Proton Symport, periplasmatic
   H+ [periplasm] + Pyruvate [periplasm] ⇌ H+ [cytosol] + Pyruvate [cytosol]

37. N-Acetylisoniazid permease, periplasmatic
   N-Acetylisoniazid [cytosol] ⇌ N-Acetylisoniazid [periplasm]

38. N-Acetylisoniazid diffusion extracellular to periplasm
   N-Acetylisoniazid [extracellular space] ⇌ N-Acetylisoniazid [periplasm]

39. N-acetylneuraminate diffusion extracellular to periplasm
   N-acetylneuraminate [extracellular space] ⇌ N-acetylneuraminate [periplasm]

40. N-acetylneuraminic acid uptake via ABC transporter, periplasmatic
   N-acetylneuraminate [periplasm] + ATP [cytosol] + H2O [cytosol] → N-acetylneuraminate [cytosol] + ADP [cytosol] + H+ [cytosol] + phosphate [cytosol]

41. acetate diffusion extracellular to periplasm
   Acetate [extracellular space] ⇌ Acetate [periplasm]

42. acetate transporter, periplasmatic
   Acetate [periplasm] ⇌ Acetate [cytosol]

43. Adenine diffusion extracellular to periplasm
   Adenine [extracellular space] ⇌ Adenine [periplasm]

44. Adenosine diffusion extracellular to periplasm
   Adenosine [extracellular space] ⇌ Adenosine [periplasm]

45. Adenosine Transport Cnt3, periplasmatic
   Adenosine [periplasm] + H+ [periplasm] ⇌ Adenosine [cytosol] + H+ [cytosol]

46. Adenosylcobalamin diffusion extracellular to periplasm
   Adenosylcobalamin [extracellular space] ⇌ Adenosylcobalamin [periplasm]

47. Adenosylcobalamin transport via ABC system, periplasmatic
   Adenosylcobalamin [periplasm] + ATP [cytosol] + H2O [cytosol] → Adenosylcobalamin [cytosol] + ADP [cytosol] + H+ [cytosol] + phosphate [cytosol]

48. Release of B12 by SIMPle Diffusion, periplasmatic
   Adenosylcobalamin [cytosol] → Adenosylcobalamin [periplasm]

49. 2-Oxoglutarate diffusion extracellular to periplasm
   2-Oxoglutarate [extracellular space] ⇌ 2-Oxoglutarate [periplasm]

50. 2-oxoglutarate reversible transport via symport, periplasmatic
   2-Oxoglutarate [periplasm] + H+ [periplasm] ⇌ 2-Oxoglutarate [cytosol] + H+ [cytosol]

51. L-alanyl-L-aspartate diffusion extracellular to periplasm
   L-alanyl-L-aspartate [extracellular space] ⇌ L-alanyl-L-aspartate [periplasm]

52. L-alanyl-L-aspartate transport via ABC system, periplasmatic
   L-alanyl-L-aspartate [periplasm] + ATP [cytosol] + H2O [cytosol] → ADP [cytosol] + L-alanyl-L-aspartate [cytosol] + H+ [cytosol] + phosphate [cytosol]

53. L-alanyl-L-glutamine diffusion extracellular to periplasm
   L-alanyl-L-glutamine [extracellular space] ⇌ L-alanyl-L-glutamine [periplasm]

54. L-alanyl-L-glutamine transport via ABC system, periplasmatic
   L-alanyl-L-glutamine [periplasm] + ATP [cytosol] + H2O [cytosol] → ADP [cytosol] + L-alanyl-L-glutamine [cytosol] + H+ [cytosol] + phosphate [cytosol]

55. L-alanyl-L-glutamate diffusion extracellular to periplasm
   L-alanyl-L-glutamate [extracellular space] ⇌ L-alanyl-L-glutamate [periplasm]

56. L-alanyl-L-glutamate transport via ABC system, periplasmatic
   L-alanyl-L-glutamate [periplasm] + ATP [cytosol] + H2O [cytosol] → ADP [cytosol] + L-alanyl-L-glutamate [cytosol] + H+ [cytosol] + phosphate [cytosol]

57. L-alanylglycine diffusion extracellular to periplasm
   L-alanylglycine [extracellular space] ⇌ L-alanylglycine [periplasm]

58. L-alanylglycine transport via ABC system, periplasmatic
   L-alanylglycine [periplasm] + ATP [cytosol] + H2O [cytosol] → ADP [cytosol] + L-alanylglycine [cytosol] + H+ [cytosol] + phosphate [cytosol]

59. L-alanyl-L-histidine diffusion extracellular to periplasm
   L-alanyl-L-histidine [extracellular space] ⇌ L-alanyl-L-histidine [periplasm]

60. L-alanyl-L-histidine transport via ABC system, periplasmatic
   L-alanyl-L-histidine [periplasm] + ATP [cytosol] + H2O [cytosol] → ADP [cytosol] + L-alanyl-L-histidine [cytosol] + H+ [cytosol] + phosphate [cytosol]

61. L-alanyl-L-leucine diffusion extracellular to periplasm
   L-alanyl-L-leucine [extracellular space] ⇌ L-alanyl-L-leucine [periplasm]

62. L-alanyl-L-leucine transport via ABC system, periplasmatic
   L-alanyl-L-leucine [periplasm] + ATP [cytosol] + H2O [cytosol] → ADP [cytosol] + L-alanyl-L-leucine [cytosol] + H+ [cytosol] + phosphate [cytosol]

63. L-alanyl-L-threonine diffusion extracellular to periplasm
   L-alanyl-L-threonine [extracellular space] ⇌ L-alanyl-L-threonine [periplasm]

64. L-alanyl-L-threonine transport via ABC system, periplasmatic
   L-alanyl-L-threonine [periplasm] + ATP [cytosol] + H2O [cytosol] → ADP [cytosol] + L-alanyl-L-threonine [cytosol] + H+ [cytosol] + phosphate [cytosol]

65. D-alanine diffusion extracellular to periplasm
   D-alanine [extracellular space] ⇌ D-alanine [periplasm]

66. D-Alanine Transport via Proton Symport, periplasmatic
   D-alanine [periplasm] + H+ [periplasm] ⇌ D-alanine [cytosol] + H+ [cytosol]

67. L-alanine diffusion extracellular to periplasm
   L-alanine [extracellular space] ⇌ L-alanine [periplasm]

68. Transport of Alanine via Pat4, periplasmatic
   L-alanine [periplasm] ⇌ L-alanine [cytosol]

69. L-alanine transport in via proton symport, periplasmatic
   L-alanine [periplasm] + H+ [periplasm] → L-alanine [cytosol] + H+ [cytosol]

70. Allantoin diffusion extracellular to periplasm
   Allantoin [extracellular space] ⇌ Allantoin [periplasm]

71. Allatoin transport in via proton symport, periplasmatic
   Allantoin [periplasm] + H+ [periplasm] ⇌ Allantoin [cytosol] + H+ [cytosol]

72. 7-Amino Nitrozepam diffusion extracellular to periplasm
   7-Amino Nitrozepam [extracellular space] ⇌ 7-Amino Nitrozepam [periplasm]

73. Arabinotriose diffusion extracellular to periplasm
   Arabinotriose [extracellular space] ⇌ Arabinotriose [periplasm]

74. L-arabinose diffusion extracellular to periplasm
   L-arabinose [extracellular space] ⇌ L-arabinose [periplasm]

75. L-arabinose transport via ABC system, periplasmatic, EC 3.6.3.17
   L-arabinose [periplasm] + ATP [cytosol] + H2O [cytosol] → ADP [cytosol] + L-arabinose [cytosol] + H+ [cytosol] + phosphate [cytosol]

76. Arbutin diffusion extracellular to periplasm
   Arbutin [extracellular space] ⇌ Arbutin [periplasm]

77. arbutin transport via PEP:Pyr PTS, periplasmatic
   Arbutin [periplasm] + Phosphoenolpyruvate [cytosol] → Arbutin 6-phosphate [cytosol] + Pyruvate [cytosol]

78. L-arginine diffusion extracellular to periplasm
   L-arginine [extracellular space] ⇌ L-arginine [periplasm]

79. Y+Lat2 Utilized Transport, periplasmatic
   L-arginine [periplasm] + Ornithine [cytosol] ⇌ L-arginine [cytosol] + Ornithine [periplasm]

80. ornithine transport via ABC system, periplasmatic, EC 3.6.3.21
   ATP [cytosol] + H2O [cytosol] + Ornithine [periplasm] → ADP [cytosol] + H+ [cytosol] + Ornithine [cytosol] + phosphate [cytosol]

81. orntithine reversible transport in via proton symport, periplasmatic
   H+ [periplasm] + Ornithine [periplasm] ⇌ H+ [cytosol] + Ornithine [cytosol]

82. putrescine/ornithine antiporter, periplasmatic
   Ornithine [cytosol] + Putrescine [periplasm] ⇌ Ornithine [periplasm] + Putrescine [cytosol]

83. Ornithine diffusion extracellular to periplasm
   Ornithine [extracellular space] ⇌ Ornithine [periplasm]

84. L-aspartate diffusion extracellular to periplasm
   L-aspartate [extracellular space] ⇌ L-aspartate [periplasm]

85. L-aspartate transport via ABC system, periplasmatic, EC 3.6.3.21
   L-aspartate [periplasm] + ATP [cytosol] + H2O [cytosol] → ADP [cytosol] + L-aspartate [cytosol] + H+ [cytosol] + phosphate [cytosol]

86. Aspartate transport via proton symport (2 H) irreversible, periplasmatic
   L-aspartate [periplasm] + 2 H+ [periplasm] → L-aspartate [cytosol] + 2 H+ [cytosol]

87. L-asparate transport via proton symport (3 H), periplasmatic
   L-aspartate [periplasm] + 3 H+ [periplasm] → L-aspartate [cytosol] + 3 H+ [cytosol]

88. (R)-3-hydroxybutyrate diffusion extracellular to periplasm
   (R)-3-hydroxybutyrate [extracellular space] ⇌ (R)-3-hydroxybutyrate [periplasm]

89. Transport of (R)-3-hydroxybutanoate [extraorganism-cytosol](passive), periplasmatic
   (R)-3-hydroxybutyrate [periplasm] ⇌ (R)-3-hydroxybutyrate [cytosol]

90. Benzamide transport via proton symport, periplasm
   Benzamide [periplasm] + H+ [periplasm] ⇌ Benzamide [cytosol] + H+ [cytosol]

91. beta-glucuronidase reaction product export Benzoate, periplasmatic
   benzoate [cytosol] → benzoate [periplasm]

92. benzoate diffusion extracellular to periplasm
   benzoate [extracellular space] ⇌ benzoate [periplasm]

93. chenodeoxycholate diffusion extracellular to periplasm
   chenodeoxycholate [extracellular space] ⇌ chenodeoxycholate [periplasm]

94. calcium(2+) diffusion extracellular to periplasm, EC 3.6.3.8
   calcium(2+) [extracellular space] ⇌ calcium(2+) [periplasm]

95. Calcium transport via proton antiport, irreversible, periplasmatic
   calcium(2+) [periplasm] + H+ [cytosol] → calcium(2+) [cytosol] + H+ [periplasm]

96. Cob(I)alamin diffusion extracellular to periplasm
   Cob(I)alamin [extracellular space] ⇌ Cob(I)alamin [periplasm]

97. Cob(1)alamin transport via ABC system, periplasmatic, EC 3.6.3.33
   ATP [cytosol] + Cob(I)alamin [periplasm] + H2O [cytosol] → ADP [cytosol] + Cob(I)alamin [cytosol] + H+ [cytosol] + phosphate [cytosol]

98. Cobalamin secretion, periplasmatic
   Cob(I)alamin [cytosol] → Cob(I)alamin [periplasm]

99. Cob(II)alamin diffusion extracellular to periplasm
   Cob(II)alamin [extracellular space] ⇌ Cob(II)alamin [periplasm]

100. Cob(II)alamin transport via ABC system, periplasmatic
   ATP [cytosol] + Cob(II)alamin [periplasm] + H2O [cytosol] → ADP [cytosol] + Cob(II)alamin [cytosol] + H+ [cytosol] + phosphate [cytosol]

101. cadmium transport out via ABC system, periplasmatic
   ATP [cytosol] + Cadmium [cytosol] + H2O [cytosol] → ADP [cytosol] + Cadmium [periplasm] + H+ [cytosol] + phosphate [cytosol]

102. Cadmium diffusion extracellular to periplasm
   Cadmium [extracellular space] ⇌ Cadmium [periplasm]

103. L-cysteinylglycine diffusion extracellular to periplasm
   L-cysteinylglycine [extracellular space] ⇌ L-cysteinylglycine [periplasm]

104. L-cysteinylglycine transport via ABC system, periplasmatic
   ATP [cytosol] + L-cysteinylglycine [periplasm] + H2O [cytosol] → ADP [cytosol] + L-cysteinylglycine [cytosol] + H+ [cytosol] + phosphate [cytosol]

105. Chloramphenicol diffusion extracellular to periplasm
   Chloramphenicol [extracellular space] ⇌ Chloramphenicol [periplasm]

106. Cholate diffusion extracellular to periplasm
   Cholate [extracellular space] ⇌ Cholate [periplasm]

107. Citrate diffusion extracellular to periplasm
   Citrate [extracellular space] ⇌ Citrate [periplasm]

108. citrate transport in via proton symport, periplasmatic
   Citrate [periplasm] + H+ [periplasm] → Citrate [cytosol] + H+ [cytosol]

109. Citrate transport via succinate antiport, periplasmatic
   Citrate [periplasm] + Succinate [cytosol] ⇌ Citrate [cytosol] + Succinate [periplasm]

110. succinate transport via proton symport (2 H), periplasmatic
   2 H+ [periplasm] + Succinate [periplasm] → 2 H+ [cytosol] + Succinate [cytosol]

111. Succinate transport via diffusion, periplasmatic
   Succinate [cytosol] ⇌ Succinate [periplasm]

112. Succintate transport via proton symport (3 H), periplasmatic
   3 H+ [periplasm] + Succinate [periplasm] → 3 H+ [cytosol] + Succinate [cytosol]

113. Succinate diffusion extracellular to periplasm
   Succinate [extracellular space] ⇌ Succinate [periplasm]

114. Chloride diffusion extracellular to periplasm
   Chloride [extracellular space] ⇌ Chloride [periplasm]

115. Major Facilitator(MFS) TCDB:2.A.1.14.6, periplasmatic
   Chloride [periplasm] ⇌ Chloride [cytosol]

116. carbon dioxide diffusion extracellular to periplasm
   CO2 [extracellular space] ⇌ CO2 [periplasm]

117. CO2 Transporter via Diffusion, periplasmatic
   CO2 [periplasm] ⇌ CO2 [cytosol]

118. Co2+ diffusion extracellular to periplasm
   Co2+ [extracellular space] ⇌ Co2+ [periplasm]

119. cobalt transport in/out via permease (no H+), periplasmatic
   Co2+ [cytosol] ⇌ Co2+ [periplasm]

120. L-Carnitine diffusion extracellular to periplasm
   L-Carnitine [extracellular space] ⇌ L-Carnitine [periplasm]

121. Carnitine/butyrobetaine antiporter, periplasmatic
   L-Carnitine [periplasm] + gamma-butyrobetaine [cytosol] ⇌ L-Carnitine [cytosol] + gamma-butyrobetaine [periplasm]

122. gamma-butyrobetaine diffusion extracellular to periplasm
   gamma-butyrobetaine [extracellular space] ⇌ gamma-butyrobetaine [periplasm]

123. cytosine diffusion extracellular to periplasm
   cytosine [extracellular space] ⇌ cytosine [periplasm]

124. cytosine transport in via proton symport, periplasmatic
   cytosine [periplasm] + H+ [periplasm] → cytosine [cytosol] + H+ [cytosol]

125. crotonobetaine diffusion extracellular to periplasm
   crotonobetaine [extracellular space] ⇌ crotonobetaine [periplasm]

126. Crotonobetaine transport, periplasmatic
   crotonobetaine [cytosol] → crotonobetaine [periplasm]

127. Cu2+ diffusion extracellular to periplasm
   Cu2+ [extracellular space] ⇌ Cu2+ [periplasm]

128. Copper transport via ABC system, periplasmatic
   ATP [cytosol] + Cu2+ [periplasm] + H2O [cytosol] → ADP [cytosol] + Cu2+ [cytosol] + H+ [cytosol] + phosphate [cytosol]

129. Copper export via ATPase, periplasmatic
   ATP [cytosol] + Cu2+ [cytosol] + H2O [cytosol] → ADP [cytosol] + Cu2+ [periplasm] + H+ [cytosol] + phosphate [cytosol]

130. L-cysteine diffusion extracellular to periplasm
   L-cysteine [extracellular space] ⇌ L-cysteine [periplasm]

131. L-cysteine reversible transport via proton symport, periplasmatic
   L-cysteine [periplasm] + H+ [periplasm] ⇌ L-cysteine [cytosol] + H+ [cytosol]

132. Cytidine diffusion extracellular to periplasm
   Cytidine [extracellular space] ⇌ Cytidine [periplasm]

133. Cytidine Transport in via Proton Symport, Reversible, periplasmatic
   Cytidine [periplasm] + H+ [periplasm] ⇌ Cytidine [cytosol] + H+ [cytosol]

134. Clonazepam diffusion extracellular to periplasm
   Clonazepam [extracellular space] ⇌ Clonazepam [periplasm]

135. 2-deoxyadenosine diffusion extracellular to periplasm
   2-deoxyadenosine [extracellular space] ⇌ 2-deoxyadenosine [periplasm]

136. deoxyadenosine transport in via proton symport reversible, periplasmatic
   2-deoxyadenosine [periplasm] + H+ [periplasm] ⇌ 2-deoxyadenosine [cytosol] + H+ [cytosol]

137. deoxycholic acid diffusion extracellular to periplasm
   deoxycholic acid [extracellular space] ⇌ deoxycholic acid [periplasm]

138. Deoxycytidine diffusion extracellular to periplasm
   Deoxycytidine [extracellular space] ⇌ Deoxycytidine [periplasm]

139. deoxycytidine transport in via proton symport reversible, periplasmatic
   Deoxycytidine [periplasm] + H+ [periplasm] ⇌ Deoxycytidine [cytosol] + H+ [cytosol]

140. Gemcitabine diffusion extracellular to periplasm
   Gemcitabine [extracellular space] ⇌ Gemcitabine [periplasm]

141. Cytidine Deaminase (Gemcitabine), periplasmatic
   Gemcitabine + H2O + H+ → 2,2-Difluorodeoxyuridine + Ammonium  (periplasm)

142. 2,2-Difluorodeoxyuridine diffusion extracellular to periplasm
   2,2-Difluorodeoxyuridine [extracellular space] ⇌ 2,2-Difluorodeoxyuridine [periplasm]

143. glycochenodeoxycholate diffusion extracellular to periplasm
   glycochenodeoxycholate [extracellular space] ⇌ glycochenodeoxycholate [periplasm]

144. Deoxyguanosine diffusion extracellular to periplasm
   Deoxyguanosine [extracellular space] ⇌ Deoxyguanosine [periplasm]

145. deoxyguanosine transport in via proton symport, periplasmatic
   Deoxyguanosine [periplasm] + H+ [periplasm] → Deoxyguanosine [cytosol] + H+ [cytosol]

146. 5,6-Dihydro-5-fluorouracil diffusion extracellular to periplasm
   5,6-Dihydro-5-fluorouracil [extracellular space] ⇌ 5,6-Dihydro-5-fluorouracil [periplasm]

147. 5,6-Dihydro 5-Fluoro Uracil Transport via Faciliated Diffusion, periplasmatic
   5,6-Dihydro-5-fluorouracil [periplasm] ⇌ 5,6-Dihydro-5-fluorouracil [cytosol]

148. Deoxyinosine diffusion extracellular to periplasm
   Deoxyinosine [extracellular space] ⇌ Deoxyinosine [periplasm]

149. deoxyinosine transport in via proton symport, periplasmatic
   Deoxyinosine [periplasm] + H+ [periplasm] → Deoxyinosine [cytosol] + H+ [cytosol]

150. Dimethyl sulfoxide diffusion extracellular to periplasm
   Dimethyl sulfoxide [extracellular space] ⇌ Dimethyl sulfoxide [periplasm]

151. Dimethyl sulfide diffusion extracellular to periplasm
   Dimethyl sulfide [extracellular space] ⇌ Dimethyl sulfide [periplasm]

152. 2-deoxy-D-ribose diffusion extracellular to periplasm
   2-deoxy-D-ribose [extracellular space] ⇌ 2-deoxy-D-ribose [periplasm]

153. Deoxyribose transport via ABC system, periplasmatic
   ATP [cytosol] + 2-deoxy-D-ribose [periplasm] + H2O [cytosol] → ADP [cytosol] + 2-deoxy-D-ribose [cytosol] + H+ [cytosol] + phosphate [cytosol]

154. Deoxyuridine diffusion extracellular to periplasm
   Deoxyuridine [extracellular space] ⇌ Deoxyuridine [periplasm]

155. deoxyuridine transport in via proton symport, periplasmatic
   Deoxyuridine [periplasm] + H+ [periplasm] → Deoxyuridine [cytosol] + H+ [cytosol]

156. etha[c] diffusion extracellular to periplasm
   Ethanolamine [extracellular space] ⇌ Ethanolamine [periplasm]

157. Ethanolamine transport in via proton symport, periplasmatic
   Ethanolamine [periplasm] + H+ [periplasm] → Ethanolamine [cytosol] + H+ [cytosol]

158. ethanol diffusion extracellular to periplasm
   Ethanol [extracellular space] ⇌ Ethanol [periplasm]

159. ethanol reversible transport via proton symport, periplasmatic
   Ethanol [periplasm] + H+ [periplasm] ⇌ Ethanol [cytosol] + H+ [cytosol]

160. 5-Fluorocytosine diffusion extracellular to periplasm
   5-Fluorocytosine [extracellular space] ⇌ 5-Fluorocytosine [periplasm]

161. 5-fluorocytosine transport via Faciliated Diffusion, periplasmatic
   5-Fluorocytosine [periplasm] ⇌ 5-Fluorocytosine [cytosol]

162. Fe2+ diffusion extracellular to periplasm
   Fe2+ [extracellular space] ⇌ Fe2+ [periplasm]

163. iron (II) transport via ABC system, periplasmatic
   ATP [cytosol] + Fe2+ [periplasm] + H2O [cytosol] → ADP [cytosol] + Fe2+ [cytosol] + H+ [cytosol] + phosphate [cytosol]

164. Fe3+ diffusion extracellular to periplasm
   Fe3+ [extracellular space] ⇌ Fe3+ [periplasm]

165. iron (III) transport via ABC system, periplasmatic, EC 3.6.3.30
   ATP [cytosol] + Fe3+ [periplasm] + H2O [cytosol] → ADP [cytosol] + Fe3+ [cytosol] + H+ [cytosol] + phosphate [cytosol]

166. Ferrichrome diffusion extracellular to periplasm
   Ferrichrome [extracellular space] ⇌ Ferrichrome [periplasm]

167. Ferrichrome transport via ABC module, periplasmatic, EC 3.6.3.34
   ATP [cytosol] + Ferrichrome [periplasm] + H2O [cytosol] → ADP [cytosol] + Ferrichrome [cytosol] + H+ [cytosol] + phosphate [cytosol]

168. Formate diffusion extracellular to periplasm
   Formate [extracellular space] ⇌ Formate [periplasm]

169. formate transport in via proton symport, periplasmatic
   Formate [periplasm] + H+ [periplasm] ⇌ Formate [cytosol] + H+ [cytosol]

170. D-Fructose diffusion extracellular to periplasm
   D-Fructose [extracellular space] ⇌ D-Fructose [periplasm]

171. D-fructose transport via PEP:Pyr PTS, periplasmatic
   D-Fructose [periplasm] + Phosphoenolpyruvate [cytosol] → D-Fructose 1-phosphate [cytosol] + Pyruvate [cytosol]

172. L-Fucose 1-phosphate diffusion extracellular to periplasm
   L-Fucose 1-phosphate [extracellular space] ⇌ L-Fucose 1-phosphate [periplasm]

173. Fucose 1-phosphate transport via phosphate antiport, periplasmatic
   L-Fucose 1-phosphate [periplasm] + 2 phosphate [cytosol] ⇌ L-Fucose 1-phosphate [cytosol] + 2 phosphate [periplasm]

174. L-fucose diffusion extracellular to periplasm
   L-fucose [extracellular space] ⇌ L-fucose [periplasm]

175. L-fucose transport via proton symport (2 per proton), periplasmatic
   2 L-fucose [periplasm] + H+ [periplasm] ⇌ 2 L-fucose [cytosol] + H+ [cytosol]

176. Fumarate diffusion extracellular to periplasm
   Fumarate [extracellular space] ⇌ Fumarate [periplasm]

177. Fumarate transport via proton symport (2 H), periplasmatic
   Fumarate [periplasm] + 2 H+ [periplasm] → Fumarate [cytosol] + 2 H+ [cytosol]

178. fumarate reversible transport via symport, periplasmatic
   Fumarate [periplasm] + H+ [periplasm] ⇌ Fumarate [cytosol] + H+ [cytosol]

179. D-Glucose 6-phosphate diffusion extracellular to periplasm
   D-Glucose 6-phosphate [extracellular space] ⇌ D-Glucose 6-phosphate [periplasm]

180. Glucose-6-phosphate transport via phosphate antiport, periplasmatic
   D-Glucose 6-phosphate [periplasm] + 2 phosphate [cytosol] → D-Glucose 6-phosphate [cytosol] + 2 phosphate [periplasm]

181. D-Galactonate diffusion extracellular to periplasm
   D-Galactonate [extracellular space] ⇌ D-Galactonate [periplasm]

182. D-galactonate transport via proton symport, reversible, periplasmatic
   D-Galactonate [periplasm] + H+ [periplasm] ⇌ D-Galactonate [cytosol] + H+ [cytosol]

183. D-Galactarate diffusion extracellular to periplasm
   D-Galactarate [extracellular space] ⇌ D-Galactarate [periplasm]

184. galactarate transport in via proton symport, periplasmatic
   D-Galactarate [periplasm] + H+ [periplasm] ⇌ D-Galactarate [cytosol] + H+ [cytosol]

185. galactitol diffusion extracellular to periplasm
   galactitol [extracellular space] ⇌ galactitol [periplasm]

186. Galactitol transport via PEP:Pyr PTS, periplasmatic
   galactitol [periplasm] + Phosphoenolpyruvate [cytosol] → Galactitol 1-phosphate [cytosol] + Pyruvate [cytosol]

187. galacturonate transport in via proton symport, periplasmatic
   D-Galacturonate [cytosol] + H+ [cytosol] ⇌ D-Galacturonate [periplasm] + H+ [periplasm]

188. D-Galacturonate diffusion extracellular to periplasm
   D-Galacturonate [extracellular space] ⇌ D-Galacturonate [periplasm]

189. D-Galactose diffusion extracellular to periplasm
   D-Galactose [extracellular space] ⇌ D-Galactose [periplasm]

190. D-galactose transport via ABC system, periplasmatic, EC 3.6.3.17
   ATP [cytosol] + D-Galactose [periplasm] + H2O [cytosol] → ADP [cytosol] + D-Galactose [cytosol] + H+ [cytosol] + phosphate [cytosol]

191. D-Galactose Transport via Proton Symport, periplasmatic
   D-Galactose [periplasm] + 2 H+ [periplasm] ⇌ D-Galactose [cytosol] + 2 H+ [cytosol]

192. D-Glucosamine diffusion extracellular to periplasm
   D-Glucosamine [extracellular space] ⇌ D-Glucosamine [periplasm]

193. D-glucosamine transport via PEP:Pyr PTS, periplasmatic
   D-Glucosamine [periplasm] + Phosphoenolpyruvate [cytosol] → D-Glucosamine 6-phosphate [cytosol] + Pyruvate [cytosol]

194. glucosamine transport (proton symport), periplasmatic
   D-Glucosamine [periplasm] + H+ [periplasm] ⇌ D-Glucosamine [cytosol] + H+ [cytosol]

195. gamma-butyrobetaine transport, periplasmatic
   gamma-butyrobetaine [cytosol] → gamma-butyrobetaine [periplasm]

196. glycolaldehyde diffusion extracellular to periplasm
   glycolaldehyde [extracellular space] ⇌ glycolaldehyde [periplasm]

197. Glycoaldehydye reversible transport, periplasmatic
   glycolaldehyde [periplasm] ⇌ glycolaldehyde [cytosol]

198. Glycocholate diffusion extracellular to periplasm
   glycocholate [extracellular space] ⇌ glycocholate [periplasm]

199. D-gluconate diffusion extracellular to periplasm
   D-gluconate [extracellular space] ⇌ D-gluconate [periplasm]

200. D-gluconate transport via proton symport, reversible, periplasmatic
   D-gluconate [periplasm] + H+ [periplasm] ⇌ D-gluconate [cytosol] + H+ [cytosol]

201. D-glucarate(2-) diffusion extracellular to periplasm
   D-glucarate(2-) [extracellular space] ⇌ D-glucarate(2-) [periplasm]

202. glucarate transport in via proton symport, periplasmatic
   D-glucarate(2-) [periplasm] + H+ [periplasm] ⇌ D-glucarate(2-) [cytosol] + H+ [cytosol]

203. D-glucuronate diffusion extracellular to periplasm
   D-glucuronate [extracellular space] ⇌ D-glucuronate [periplasm]

204. glucuronate transport in via proton symport, periplasmatic
   D-glucuronate [periplasm] + H+ [periplasm] ⇌ D-glucuronate [cytosol] + H+ [cytosol]

205. D-glucose diffusion extracellular to periplasm
   D-glucose [extracellular space] ⇌ D-glucose [periplasm]

206. D-glucose transport via ABC system, periplasmatic, EC 3.6.3.17
   ATP [cytosol] + D-glucose [periplasm] + H2O [cytosol] → ADP [cytosol] + D-glucose [cytosol] + H+ [cytosol] + phosphate [cytosol]

207. D-glucose transport via PEP:Pyr PTS, periplasmatic
   D-glucose [periplasm] + Phosphoenolpyruvate [cytosol] → D-Glucose 6-phosphate [cytosol] + Pyruvate [cytosol]

208. D-glucose transport in via proton symport, periplasmatic
   D-glucose [periplasm] + H+ [periplasm] → D-glucose [cytosol] + H+ [cytosol]

209. L-glutamine diffusion extracellular to periplasm
   L-glutamine [extracellular space] ⇌ L-glutamine [periplasm]

210. L-glutamine transport via ABC system, periplasmatic, EC 3.6.3.21
   ATP [cytosol] + L-glutamine [periplasm] + H2O [cytosol] → ADP [cytosol] + L-glutamine [cytosol] + H+ [cytosol] + phosphate [cytosol]

211. L-glutamate diffusion extracellular to periplasm
   L-glutamate [extracellular space] ⇌ L-glutamate [periplasm]

212. L-glutamate transport via ABC system, periplasmatic, EC 3.6.3.21
   ATP [cytosol] + L-glutamate [periplasm] + H2O [cytosol] → ADP [cytosol] + L-glutamate [cytosol] + H+ [cytosol] + phosphate [cytosol]

213. L-glutamate transport via proton symport, reversible, periplasmatic
   L-glutamate [periplasm] + H+ [periplasm] ⇌ L-glutamate [cytosol] + H+ [cytosol]

214. Major Facilitator (Mfs) Tcdb:2.A.18.6.3, periplasmatic
   L-glutamate [periplasm] + Sodium [periplasm] → L-glutamate [cytosol] + Sodium [cytosol]

215. Glycyl-L-asparagine diffusion extracellular to periplasm
   Glycyl-L-asparagine [extracellular space] ⇌ Glycyl-L-asparagine [periplasm]

216. Glycyl-L-asparagine transport via ABC system, periplasmatic
   ATP [cytosol] + Glycyl-L-asparagine [periplasm] + H2O [cytosol] → ADP [cytosol] + Glycyl-L-asparagine [cytosol] + H+ [cytosol] + phosphate [cytosol]

217. Glycyl-L-aspartate diffusion extracellular to periplasm
   Glycyl-L-aspartate [extracellular space] ⇌ Glycyl-L-aspartate [periplasm]

218. Glycyl-L-aspartate transport via ABC system, periplasmatic
   ATP [cytosol] + Glycyl-L-aspartate [periplasm] + H2O [cytosol] → ADP [cytosol] + Glycyl-L-aspartate [cytosol] + H+ [cytosol] + phosphate [cytosol]